Lipoic acid metabolism - Wolbachia endosymbiont of Anopheles demeilloni
KEGG pathway wep00785
Organism: Wolbachia endosymbiont of Anopheles demeilloni (Prokaryotes > Bacteria > Alphaproteobacteria > Wolbachia)
Derived from the reference map by orthology, which does not show that the pathway is active here.
Class: Metabolism > Metabolism of cofactors and vitamins

## Pyruvate oxidation, pyruvate => acetyl-CoA (module M00307, complete in this genome)
Step 1: Pyruvate + Thiamin diphosphate => 2-(alpha-Hydroxyethyl)thiamine diphosphate. Pyruvate + Thiamin diphosphate <=> 2-(alpha-Hydroxyethyl)thiamine diphosphate + CO2 (R00014, EC 1.2.4.1). Catalysed by pyruvate dehydrogenase E1 component subunit alpha: pdhA (JSQ73_000205); pyruvate dehydrogenase E1 component subunit beta: JSQ73_001745.
Step 2: 2-(alpha-Hydroxyethyl)thiamine diphosphate + Enzyme N6-(lipoyl)lysine <=> [Dihydrolipoyllysine-residue acetyltransferase] S-acetyldihydrolipoyllysine + Thiamin diphosphate (R03270, EC 1.2.4.1). Catalysed by pyruvate dehydrogenase E1 component subunit alpha: pdhA; pyruvate dehydrogenase E1 component subunit beta: JSQ73_001745.
Step 3: [Dihydrolipoyllysine-residue acetyltransferase] S-acetyldihydrolipoyllysine => Acetyl-CoA + Enzyme N6-(dihydrolipoyl)lysine. Acetyl-CoA + Enzyme N6-(dihydrolipoyl)lysine <=> CoA + [Dihydrolipoyllysine-residue acetyltransferase] S-acetyldihydrolipoyllysine (R02569, EC 2.3.1.12). Catalysed by pyruvate dehydrogenase E2 component (dihydrolipoyllysine-residue acetyltransferase): JSQ73_004095.
- Alternative to steps 1-3: Pyruvate => Acetyl-CoA. Pyruvate + CoA + NAD+ <=> Acetyl-CoA + CO2 + NADH + H+ (R00209, EC 1.2.1.104). Catalysed by pyruvate dehydrogenase E1 component subunit alpha: pdhA; pyruvate dehydrogenase E1 component subunit beta: JSQ73_001745; dihydrolipoyl dehydrogenase: lpdA (JSQ73_000190), lpdA (JSQ73_004590); pyruvate dehydrogenase E2 component (dihydrolipoyllysine-residue acetyltransferase): JSQ73_004095.
Step 4: Enzyme N6-(dihydrolipoyl)lysine <=> Enzyme N6-(lipoyl)lysine. Enzyme N6-(dihydrolipoyl)lysine + NAD+ <=> Enzyme N6-(lipoyl)lysine + NADH + H+ (R07618, EC 1.8.1.4). Catalysed by dihydrolipoyl dehydrogenase: lpdA.

## Lipoic acid biosynthesis, plants and bacteria, octanoyl-ACP => dihydrolipoyl-E2/H (module M00881, complete in this genome)
Step 1: Octanoyl-[acp] => [Lipoyl-carrier protein E2]-N6-octanoyl-L-lysine. Octanoyl-[acp] + Lipoyl-carrier protein E2 <=> [Lipoyl-carrier protein E2]-N6-octanoyl-L-lysine + Acyl-carrier protein (R12427, EC 2.3.1.181). Catalysed by lipoyl(octanoyl) transferase: lipB (JSQ73_003525).
Step 2: [Lipoyl-carrier protein E2]-N6-octanoyl-L-lysine => Enzyme N6-(dihydrolipoyl)lysine. [Lipoyl-carrier protein E2]-N6-octanoyl-L-lysine + [Fe-S] cluster scaffold protein carrying a [4Fe-4S]2+ cluster + 2 S-Adenosyl-L-methionine + 2 Reduced [2Fe-2S] ferredoxin + 8 H+ <=> Enzyme N6-(dihydrolipoyl)lysine + [Fe-S] cluster scaffold protein + 2 Hydrogen sulfide + 4 Fe2+ + 2 L-Methionine + 2 5'-Deoxyadenosine + 2 Oxidized [2Fe-2S] ferredoxin (R12423, EC 2.8.1.8). Catalysed by lipoyl synthase: lipA (JSQ73_006130).
Step 3: From the substrate of step 1: Octanoyl-[acp] => [Glycine cleavage system H]-N6-octanoyl-L-lysine. Octanoyl-[acp] + Glycine cleavage system H <=> [Glycine cleavage system H]-N6-octanoyl-L-lysine + Acyl-carrier protein (R12428, EC 2.3.1.181). Catalysed by lipoyl(octanoyl) transferase: lipB.
Step 4: [Glycine cleavage system H]-N6-octanoyl-L-lysine => Dihydrolipoylprotein. [Glycine cleavage system H]-N6-octanoyl-L-lysine + [Fe-S] cluster scaffold protein carrying a [4Fe-4S]2+ cluster + 2 S-Adenosyl-L-methionine + 2 Reduced [2Fe-2S] ferredoxin + 8 H+ <=> Dihydrolipoylprotein + [Fe-S] cluster scaffold protein + 2 Hydrogen sulfide + 4 Fe2+ + 2 L-Methionine + 2 5'-Deoxyadenosine + 2 Oxidized [2Fe-2S] ferredoxin (R12424, EC 2.8.1.8). Catalysed by lipoyl synthase: lipA.

## Further reactions
- Dihydrolipoylprotein <=> Lipoylprotein. Dihydrolipoylprotein + NAD+ <=> Lipoylprotein + NADH + H+ (R03815, EC 1.8.1.4). Catalysed by dihydrolipoyl dehydrogenase: lpdA.
- 2-Oxoglutarate + Thiamin diphosphate => 3-Carboxy-1-hydroxypropyl-ThPP. 2-Oxoglutarate + Thiamin diphosphate <=> 3-Carboxy-1-hydroxypropyl-ThPP + CO2 (R00621, EC 1.2.4.2). Catalysed by 2-oxoglutarate dehydrogenase E1 component: JSQ73_002230.
- 3-Carboxy-1-hydroxypropyl-ThPP + Enzyme N6-(lipoyl)lysine <=> [Dihydrolipoyllysine-residue succinyltransferase] S-succinyldihydrolipoyllysine + Thiamin diphosphate (R03316, EC 1.2.4.2). Catalysed by 2-oxoglutarate dehydrogenase E1 component: JSQ73_002230.
- [Dihydrolipoyllysine-residue succinyltransferase] S-glutaryldihydrolipoyllysine => Enzyme N6-(dihydrolipoyl)lysine + Glutaryl-CoA. Glutaryl-CoA + Enzyme N6-(dihydrolipoyl)lysine <=> CoA + [Dihydrolipoyllysine-residue succinyltransferase] S-glutaryldihydrolipoyllysine (R02571, EC 2.3.1.61). Catalysed by 2-oxoglutarate dehydrogenase E2 component (dihydrolipoamide succinyltransferase): odhB (JSQ73_000310).
- [Dihydrolipoyllysine-residue succinyltransferase] S-succinyldihydrolipoyllysine => Succinyl-CoA + Enzyme N6-(dihydrolipoyl)lysine. Succinyl-CoA + Enzyme N6-(dihydrolipoyl)lysine <=> CoA + [Dihydrolipoyllysine-residue succinyltransferase] S-succinyldihydrolipoyllysine (R02570, EC 2.3.1.61). Catalysed by 2-oxoglutarate dehydrogenase E2 component (dihydrolipoamide succinyltransferase): odhB.

## Modules complete in this genome
- Pyruvate oxidation, pyruvate => acetyl-CoA (M00307)
- Lipoic acid biosynthesis, plants and bacteria, octanoyl-ACP => dihydrolipoyl-E2/H (M00881)
